Pathway: Microbial metabolism in diverse environments - Thermovibrio ammonificans
KEGG pathway tam01120
Organism: Thermovibrio ammonificans (Prokaryotes > Bacteria > Aquificota > Thermovibrio)
Genes are placed on KEGG's reference pathway by orthology. The organism may not use every step.
Class: Pathway map

[Reductive citrate cycle (Arnon-Buchanan cycle) (module M00173, complete in this genome)]
(1) Acetyl-CoA <=> Pyruvate. 2 Reduced ferredoxin + Acetyl-CoA + CO2 + 2 H+ <=> 2 Oxidized ferredoxin + Pyruvate + CoA (R01196, EC 1.2.7.1, 1.2.7.11). Catalysed by pyruvate ferredoxin oxidoreductase alpha subunit: Theam_1393; pyruvate ferredoxin oxidoreductase beta subunit: Theam_1392; pyruvate ferredoxin oxidoreductase delta subunit: Theam_1394; pyruvate ferredoxin oxidoreductase gamma subunit: Theam_1395; 2-oxoglutarate/2-oxoacid ferredoxin oxidoreductase subunit alpha: Theam_1378, Theam_1411; 2-oxoglutarate/2-oxoacid ferredoxin oxidoreductase subunit beta: Theam_1379, Theam_1412.
(2) Pyruvate <=> Phosphoenolpyruvate. ATP + Pyruvate + H2O <=> AMP + Phosphoenolpyruvate + Orthophosphate (R00199, EC 2.7.9.2). Catalysed by pyruvate, water dikinase: Theam_0972. Alternatively: ATP + Pyruvate + Orthophosphate <=> AMP + Phosphoenolpyruvate + Diphosphate (R00206, EC 2.7.9.1). Catalysed by pyruvate, orthophosphate dikinase: Theam_1627.
(3) Phosphoenolpyruvate <=> Oxaloacetate. Reaction R00345. No gene is listed for this step.
* Alternative to steps 2-3: Pyruvate <=> Oxaloacetate. ATP + Pyruvate + HCO3- <=> ADP + Orthophosphate + Oxaloacetate (R00344, EC 6.4.1.1). Catalysed by pyruvate carboxylase subunit A: Theam_1539; pyruvate carboxylase subunit B: Theam_1540.
(4) Oxaloacetate <=> (S)-Malate. (S)-Malate + NAD+ <=> Oxaloacetate + NADH + H+ (R00342, EC 1.1.1.37). Catalysed by malate dehydrogenase: Theam_0602.
(5) (S)-Malate <=> Fumarate. (S)-Malate <=> Fumarate + H2O (R01082, EC 4.2.1.2). Catalysed by fumarate hydratase subunit alpha: Theam_0603; fumarate hydratase subunit beta: Theam_0730.
(6) Fumarate <=> Succinate. Quinone + Succinate <=> Hydroquinone + Fumarate (R02164, EC 1.3.5.1). Catalysed by succinate dehydrogenase flavoprotein subunit: Theam_1272; succinate dehydrogenase iron-sulfur subunit: Theam_1271; succinate dehydrogenase cytochrome b subunit: Theam_1270, Theam_1275. Alternatively: Succinate + NAD+ <=> Fumarate + NADH + H+ (R00402, EC 1.3.1.6). Catalysed by NADH-dependent fumarate reductase subunit A: Theam_1273.
(7) Succinate <=> Succinyl-CoA. ATP + Succinate + CoA <=> ADP + Orthophosphate + Succinyl-CoA (R00405, EC 6.2.1.5). Catalysed by succinyl-CoA synthetase alpha subunit: Theam_1409; succinyl-CoA synthetase beta subunit: Theam_1408.
(8) Succinyl-CoA <=> 2-Oxoglutarate. 2 Reduced ferredoxin + Succinyl-CoA + CO2 + 2 H+ <=> 2 Oxidized ferredoxin + 2-Oxoglutarate + CoA (R01197, EC 1.2.7.11, 1.2.7.3). Catalysed by 2-oxoglutarate/2-oxoacid ferredoxin oxidoreductase subunit alpha: Theam_1378, Theam_1411; 2-oxoglutarate/2-oxoacid ferredoxin oxidoreductase subunit beta: Theam_1379, Theam_1412; 2-oxoglutarate ferredoxin oxidoreductase subunit delta: Theam_1410; 2-oxoglutarate ferredoxin oxidoreductase subunit gamma: Theam_1413.
(9) 2-Oxoglutarate <=> Isocitrate. Isocitrate + NADP+ <=> 2-Oxoglutarate + CO2 + NADPH + H+ (R00267, EC 1.1.1.42). Catalysed by isocitrate dehydrogenase: Theam_1023.
(10) Isocitrate <=> cis-Aconitate. Isocitrate <=> cis-Aconitate + H2O (R01900, EC 4.2.1.3). Catalysed by aconitate hydratase: Theam_1024.
(11) cis-Aconitate <=> Citrate. Citrate <=> cis-Aconitate + H2O (R01325, EC 4.2.1.3). Catalysed by aconitate hydratase: Theam_1024.
(12) Citrate <=> (3S)-Citryl-CoA. Reaction R01322. No gene is listed for this step.
(13) (3S)-Citryl-CoA <=> Oxaloacetate + Acetyl-CoA. Reaction R00354. No gene is listed for this step.
* Alternative to steps 12-13: Citrate <=> Acetyl-CoA. ATP + Citrate + CoA <=> ADP + Orthophosphate + Acetyl-CoA + Oxaloacetate (R00352, EC 2.3.3.8). Catalysed by ATP-citrate lyase alpha-subunit: Theam_1021; ATP-citrate lyase beta-subunit: Theam_1022.

[Pentose phosphate pathway, non-oxidative phase, fructose-6P => ribose-5P (module M00007, complete in this genome)]
(1) D-Fructose 6-phosphate + D-Glyceraldehyde 3-phosphate <=> D-Erythrose 4-phosphate + D-Xylulose 5-phosphate (R01067, EC 2.2.1.1). Catalysed by transketolase: Theam_0147, Theam_0148.
(2) D-Erythrose 4-phosphate + D-Fructose 6-phosphate <=> Sedoheptulose 7-phosphate + D-Glyceraldehyde 3-phosphate. Sedoheptulose 7-phosphate + D-Glyceraldehyde 3-phosphate <=> D-Erythrose 4-phosphate + D-Fructose 6-phosphate (R08575, EC 2.2.1.2). Catalysed by transaldolase: Theam_1301.
(3) Sedoheptulose 7-phosphate + D-Glyceraldehyde 3-phosphate <=> D-Ribose 5-phosphate + D-Xylulose 5-phosphate (R01641, EC 2.2.1.1). Catalysed by transketolase: Theam_0147, Theam_0148.
(4) D-Xylulose 5-phosphate <=> D-Ribulose 5-phosphate. D-Ribulose 5-phosphate <=> D-Xylulose 5-phosphate (R01529, EC 5.1.3.1). Catalysed by ribulose-phosphate 3-epimerase: Theam_0385.
(5) D-Ribulose 5-phosphate <=> D-Ribose 5-phosphate. D-Ribose 5-phosphate <=> D-Ribulose 5-phosphate (R01056, EC 5.3.1.6). Catalysed by ribose 5-phosphate isomerase B: Theam_1218.

[Reductive pentose phosphate cycle (Calvin cycle) (module M00165, partly present)]
(1) CO2 + D-Ribulose 1,5-bisphosphate <=> 3-Phospho-D-glycerate. Reaction R00024. No gene is listed for this step.
(2) 3-Phospho-D-glycerate <=> 3-Phospho-D-glyceroyl phosphate. ATP + 3-Phospho-D-glycerate <=> ADP + 3-Phospho-D-glyceroyl phosphate (R01512, EC 2.7.2.3). Catalysed by phosphoglycerate kinase: Theam_0206.
(3) 3-Phospho-D-glyceroyl phosphate <=> D-Glyceraldehyde 3-phosphate. D-Glyceraldehyde 3-phosphate + Orthophosphate + NAD+ <=> 3-Phospho-D-glyceroyl phosphate + NADH + H+ (R01061, EC 1.2.1.12). Catalysed by glyceraldehyde 3-phosphate dehydrogenase (phosphorylating): Theam_1254.
(4) D-Glyceraldehyde 3-phosphate <=> Glycerone phosphate (R01015, EC 5.3.1.1). Catalysed by triosephosphate isomerase (TIM): Theam_0655.
(5) D-Glyceraldehyde 3-phosphate + Glycerone phosphate <=> D-Fructose 1,6-bisphosphate. D-Fructose 1,6-bisphosphate <=> Glycerone phosphate + D-Glyceraldehyde 3-phosphate (R01068, EC 4.1.2.13). Catalysed by fructose-bisphosphate aldolase, class II: Theam_0712; fructose-bisphosphate aldolase / 2-amino-3,7-dideoxy-D-threo-hept-6-ulosonate synthase: Theam_0441.
(6) D-Fructose 1,6-bisphosphate <=> D-Fructose 6-phosphate. D-Fructose 1,6-bisphosphate + H2O <=> D-Fructose 6-phosphate + Orthophosphate (R00762, EC 3.1.3.11). Catalysed by fructose-1,6-bisphosphatase I: Theam_1323.
(7) D-Fructose 6-phosphate + D-Glyceraldehyde 3-phosphate <=> D-Erythrose 4-phosphate + D-Xylulose 5-phosphate. Reaction R01067 (Theam_0147, Theam_0148), as in step 1 of module M00007.
(8) D-Erythrose 4-phosphate + Glycerone phosphate <=> Sedoheptulose 1,7-bisphosphate. Sedoheptulose 1,7-bisphosphate <=> Glycerone phosphate + D-Erythrose 4-phosphate (R01829, EC 4.1.2.13). Catalysed by fructose-bisphosphate aldolase, class II: Theam_0712.
(9) From the product of step 7: D-Erythrose 4-phosphate + D-Fructose 6-phosphate <=> Sedoheptulose 7-phosphate + D-Glyceraldehyde 3-phosphate. Reaction R08575 (Theam_1301), as in step 2 of module M00007.
(10) From the product of step 8: Sedoheptulose 1,7-bisphosphate <=> Sedoheptulose 7-phosphate. Reaction R01845. No gene is listed for this step.
(11) Sedoheptulose 7-phosphate + D-Glyceraldehyde 3-phosphate <=> D-Ribose 5-phosphate + D-Xylulose 5-phosphate. Reaction R01641 (Theam_0147, Theam_0148), as in step 3 of module M00007.
(12) D-Ribose 5-phosphate <=> D-Ribulose 5-phosphate. Reaction R01056 (Theam_1218), as in step 5 of module M00007.
(13) From the product of step 11: D-Xylulose 5-phosphate <=> D-Ribulose 5-phosphate. Reaction R01529 (Theam_0385), as in step 4 of module M00007.
(14) D-Ribulose 5-phosphate <=> D-Ribulose 1,5-bisphosphate. Reaction R01523. No gene is listed for this step.

[Pentose phosphate pathway (Pentose phosphate cycle) (module M00004, partly present)]
(1) beta-D-Glucose 6-phosphate <=> D-Glucono-1,5-lactone 6-phosphate. Reaction R02736 or R10907. No gene is listed for this step.
(2) D-Glucono-1,5-lactone 6-phosphate <=> 6-Phospho-D-gluconate. Reaction R02035. No gene is listed for this step.
(3) 6-Phospho-D-gluconate <=> D-Ribulose 5-phosphate. Reaction R01528 or R10221. No gene is listed for this step.
(4) D-Ribulose 5-phosphate <=> D-Xylulose 5-phosphate. Reaction R01529 (Theam_0385), as in step 4 of module M00007.
(5) From the product of step 3: D-Ribulose 5-phosphate <=> D-Ribose 5-phosphate. Reaction R01056 (Theam_1218), as in step 5 of module M00007.
(6) D-Ribose 5-phosphate + D-Xylulose 5-phosphate <=> Sedoheptulose 7-phosphate + D-Glyceraldehyde 3-phosphate. Reaction R01641 (Theam_0147, Theam_0148), as in step 3 of module M00007.
(7) Sedoheptulose 7-phosphate + D-Glyceraldehyde 3-phosphate <=> D-Erythrose 4-phosphate + D-Fructose 6-phosphate. Reaction R08575 (Theam_1301), as in step 2 of module M00007.
(8) D-Erythrose 4-phosphate + D-Xylulose 5-phosphate <=> D-Fructose 6-phosphate + D-Glyceraldehyde 3-phosphate. Reaction R01067 (Theam_0147, Theam_0148), as in step 1 of module M00007.
(9) D-Fructose 6-phosphate <=> alpha-D-Glucose 6-phosphate. alpha-D-Glucose 6-phosphate <=> D-Fructose 6-phosphate (R13199, EC 5.3.1.9). Catalysed by glucose-6-phosphate isomerase: Theam_0974.
(10) alpha-D-Glucose 6-phosphate <=> beta-D-Glucose 6-phosphate (R02739, EC 5.3.1.9). Catalysed by glucose-6-phosphate isomerase: Theam_0974.

[Further reactions]
* Acetyl-CoA <=> Malonyl-CoA. ATP + Acetyl-CoA + HCO3- <=> ADP + Orthophosphate + Malonyl-CoA (R00742, EC 6.4.1.2). Catalysed by acetyl-CoA carboxylase, biotin carboxylase subunit: Theam_0222; acetyl-CoA carboxylase carboxyl transferase subunit alpha: Theam_1503; acetyl-CoA carboxylase carboxyl transferase subunit beta: Theam_0308; acetyl-CoA carboxylase biotin carboxyl carrier protein: Theam_0221.
* Isocitrate <=> Oxalosuccinate. Isocitrate + NADP+ <=> Oxalosuccinate + NADPH + H+ (R01899, EC 1.1.1.42). Catalysed by isocitrate dehydrogenase: Theam_1023.
* Oxalosuccinate <=> 2-Oxoglutarate. Oxalosuccinate <=> 2-Oxoglutarate + CO2 (R00268, EC 1.1.1.42). Catalysed by isocitrate dehydrogenase: Theam_1023.
* 2-Oxoglutarate <=> L-Glutamate. L-Glutamate + NADP+ + H2O <=> 2-Oxoglutarate + Ammonia + NADPH + H+ (R00248, EC 1.4.1.13). Catalysed by glutamate synthase (NADPH) small chain: Theam_1343.
* Glycine <=> L-Serine. 5,10-Methylenetetrahydrofolate + Glycine + H2O <=> Tetrahydrofolate + L-Serine (R00945, EC 2.1.2.1). Catalysed by glycine hydroxymethyltransferase: Theam_1219.
* 2-Phospho-D-glycerate <=> Phosphoenolpyruvate. 2-Phospho-D-glycerate <=> Phosphoenolpyruvate + H2O (R00658, EC 4.2.1.11). Catalysed by enolase 1/2/3: Theam_0586.
* Acetate <=> Acetyl-CoA. ATP + Acetate + CoA <=> AMP + Diphosphate + Acetyl-CoA (R00235, EC 6.2.1.1). Catalysed by acetyl-CoA synthetase: Theam_0548.
* CO2 <=> CO. CO + H2O + 2 Oxidized ferredoxin <=> CO2 + 2 Reduced ferredoxin + 2 H+ (R07157, EC 1.2.7.4). Catalysed by anaerobic carbon-monoxide dehydrogenase iron sulfur subunit: Theam_0999; anaerobic carbon-monoxide dehydrogenase catalytic subunit: Theam_1337.
* 10-Formyltetrahydrofolate <=> 5,10-Methenyltetrahydrofolate. 5,10-Methenyltetrahydrofolate + H2O <=> 10-Formyltetrahydrofolate + H+ (R01655, EC 3.5.4.9). Catalysed by methylenetetrahydrofolate dehydrogenase (NADP+) / methenyltetrahydrofolate cyclohydrolase: Theam_1261.
* 5,10-Methenyltetrahydrofolate <=> 5,10-Methylenetetrahydrofolate. 5,10-Methylenetetrahydrofolate + NADP+ <=> 5,10-Methenyltetrahydrofolate + NADPH (R01220, EC 1.5.1.5). Catalysed by methylenetetrahydrofolate dehydrogenase (NADP+) / methenyltetrahydrofolate cyclohydrolase: Theam_1261.
* 5,10-Methylenetetrahydrofolate <=> 5-Methyltetrahydrofolate. 5-Methyltetrahydrofolate + NAD+ <=> 5,10-Methylenetetrahydrofolate + NADH + H+ (R07168, EC 1.5.1.54). Catalysed by methylenetetrahydrofolate reductase (NADH): Theam_0919.
* (2R)-3-Sulfolactate <=> 3-Sulfopyruvate. (2R)-3-Sulfolactate + NAD+ <=> 3-Sulfopyruvate + NADH + H+ (R07136, EC 1.1.1.37). Catalysed by malate dehydrogenase: Theam_0602.
* L-Aspartate <=> 4-Phospho-L-aspartate. ATP + L-Aspartate <=> ADP + 4-Phospho-L-aspartate (R00480, EC 2.7.2.4). Catalysed by aspartate kinase: Theam_0374.
* 4-Phospho-L-aspartate <=> L-Aspartate 4-semialdehyde. L-Aspartate 4-semialdehyde + Orthophosphate + NADP+ <=> 4-Phospho-L-aspartate + NADPH + H+ (R02291, EC 1.2.1.11). Catalysed by aspartate-semialdehyde dehydrogenase: Theam_0349.
* Sulfate <=> Adenylyl sulfate. ATP + Sulfate <=> Diphosphate + Adenylyl sulfate (R00529, EC 2.7.7.4). Catalysed by sulfate adenylyltransferase: Theam_0666.
* Adenylyl sulfate <=> 3'-Phosphoadenylyl sulfate. ATP + Adenylyl sulfate <=> ADP + 3'-Phosphoadenylyl sulfate (R00509, EC 2.7.1.25). Catalysed by adenylylsulfate kinase: Theam_0665.
* Hydroxylamine <=> Nitrite. Hydroxylamine + H2O + 4 Ferricytochrome c <=> Nitrite + 4 Ferrocytochrome c + 5 H+ (R10164, EC 1.7.2.6). Catalysed by hydroxylamine dehydrogenase: Theam_0418.
* Nitrite <=> Nitrate. Nitrite + Acceptor + H2O <=> Nitrate + Reduced acceptor (R00798, EC 1.7.99.-). Catalysed by nitrate reductase (cytochrome): Theam_0423.
* Glycolate <=> Glyoxylate. Glycolate + Oxygen <=> Glyoxylate + Hydrogen peroxide (R00475, EC 1.1.3.15). Catalysed by glycolate dehydrogenase FAD-linked subunit: Theam_1088; glycolate dehydrogenase iron-sulfur subunit: Theam_1405.
* Glycolate <=> Glyoxylate. Glycolate + Acceptor <=> Glyoxylate + Reduced acceptor (R00476, EC 1.1.99.14). Catalysed by glycolate dehydrogenase FAD-linked subunit: Theam_1088; glycolate dehydrogenase iron-sulfur subunit: Theam_1405.
* Pyruvate <=> Phosphoenolpyruvate. ATP + Pyruvate <=> ADP + Phosphoenolpyruvate (R00200, EC 2.7.1.40). Catalysed by pyruvate kinase: Theam_1279.
* L-Glutamate <=> L-Glutamine. 2 L-Glutamate + NADP+ <=> L-Glutamine + 2-Oxoglutarate + NADPH + H+ (R00114, EC 1.4.1.13). Catalysed by glutamate synthase (NADPH) small chain: Theam_1343.
* L-Glutamyl-tRNA(Glu) <=> (S)-4-Amino-5-oxopentanoate. L-Glutamyl-tRNA(Glu) + NADPH + H+ <=> (S)-4-Amino-5-oxopentanoate + tRNA(Glu) + NADP+ (R04109, EC 1.2.1.70). Catalysed by glutamyl-tRNA reductase: Theam_0507.
* (S)-4-Amino-5-oxopentanoate <=> 5-Aminolevulinate. 5-Aminolevulinate <=> (S)-4-Amino-5-oxopentanoate (R02272, EC 5.4.3.8). Catalysed by glutamate-1-semialdehyde 2,1-aminomutase: Theam_1600.
* 5-Aminolevulinate <=> Porphobilinogen. 2 5-Aminolevulinate <=> Porphobilinogen + 2 H2O (R00036, EC 4.2.1.24). Catalysed by porphobilinogen synthase: Theam_0520.
* Porphobilinogen <=> Hydroxymethylbilane. 4 Porphobilinogen + H2O <=> Hydroxymethylbilane + 4 Ammonia (R00084, EC 2.5.1.61). Catalysed by hydroxymethylbilane synthase: Theam_0506.
* Hydroxymethylbilane <=> Uroporphyrinogen III. Hydroxymethylbilane <=> Uroporphyrinogen III + H2O (R03165, EC 4.2.1.75). Catalysed by uroporphyrinogen-III synthase: Theam_0505.
* 3-Phospho-D-glycerate <=> 3-Phosphonooxypyruvate. 3-Phospho-D-glycerate + NAD+ <=> 3-Phosphonooxypyruvate + NADH + H+ (R01513, EC 1.1.1.95). Catalysed by D-3-phosphoglycerate dehydrogenase / 2-oxoglutarate reductase: Theam_1510.
* D-Glyceraldehyde 3-phosphate <=> 3-Phospho-D-glycerate. D-Glyceraldehyde 3-phosphate + H2O + 2 Oxidized ferredoxin <=> 3-Phospho-D-glycerate + 2 H+ + 2 Reduced ferredoxin (R07159, EC 1.2.7.6). Catalysed by glyceraldehyde-3-phosphate dehydrogenase (ferredoxin): Theam_0376.
* D-Ribose 5-phosphate <=> 5-Phospho-alpha-D-ribose 1-diphosphate. ATP + D-Ribose 5-phosphate <=> AMP + 5-Phospho-alpha-D-ribose 1-diphosphate (R01049, EC 2.7.6.1). Catalysed by ribose-phosphate pyrophosphokinase: Theam_0386.
* L-Serine <=> O-Acetyl-L-serine. L-Serine + Acetyl-CoA <=> O-Acetyl-L-serine + CoA (R00586, EC 2.3.1.30). Catalysed by serine O-acetyltransferase: Theam_0457.
* Hydrogen sulfide + O-Acetyl-L-serine <=> Acetate + L-Cysteine. O-Acetyl-L-serine + Hydrogen sulfide <=> L-Cysteine + Acetate (R00897, EC 2.5.1.47). Catalysed by cysteine synthase: Theam_0431.
* L-Serine <=> 5,10-Methylenetetrahydromethanopterin. L-Serine + 5,6,7,8-Tetrahydromethanopterin <=> 5,10-Methylenetetrahydromethanopterin + Glycine + H2O (R09099, EC 2.1.2.1). Catalysed by glycine hydroxymethyltransferase: Theam_1219.
* 2-Phospho-D-glycerate <=> 3-Phospho-D-glycerate (R01518, EC 5.4.2.12). Catalysed by 2,3-bisphosphoglycerate-independent phosphoglycerate mutase: Theam_0645.
* alpha-D-Glucose 6-phosphate <=> beta-D-Fructose 6-phosphate (R02740, EC 5.3.1.9). Catalysed by glucose-6-phosphate isomerase: Theam_0974.
* 4-Hydroxybenzoate <=> Phenol. 4-Hydroxybenzoate <=> Phenol + CO2 (R01238, EC 4.1.1.61). Catalysed by flavin prenyltransferase: Theam_0492.
* Formate <=> CO2. Formate + NAD+ <=> H+ + CO2 + NADH (R00519, EC 1.17.1.9). Catalysed by formate dehydrogenase major subunit: Theam_1020; formate dehydrogenase subunit gamma: Theam_0780.
* Coenzyme F420 <=> Reduced coenzyme F420. Coenzyme F420 + Hydrogen <=> Reduced coenzyme F420 (R03025, EC 1.12.98.1). Catalysed by coenzyme F420 hydrogenase subunit alpha: Theam_1117; coenzyme F420 hydrogenase subunit beta: Theam_1119; coenzyme F420 hydrogenase subunit gamma: Theam_1118.
* L-Aspartate 4-semialdehyde <=> (2S,4S)-4-Hydroxy-2,3,4,5-tetrahydrodipicolinate. L-Aspartate 4-semialdehyde + Pyruvate <=> (2S,4S)-4-Hydroxy-2,3,4,5-tetrahydrodipicolinate + H2O (R10147, EC 4.3.3.7). Catalysed by 4-hydroxy-tetrahydrodipicolinate synthase: Theam_0182.
* Ammonia <=> L-Glutamine. ATP + L-Glutamate + Ammonia <=> ADP + Orthophosphate + L-Glutamine (R00253, EC 6.3.1.2). Catalysed by glutamine synthetase: Theam_0629.
* 3'-Phosphoadenylyl sulfate <=> Adenylyl sulfate. 3'-Phosphoadenylyl sulfate + H2O <=> Adenylyl sulfate + Orthophosphate (R00508, EC 3.1.3.7). Catalysed by 3'(2'), 5'-bisphosphate nucleotidase: Theam_0663; bifunctional oligoribonuclease and PAP phosphatase NrnA: Theam_0770.
* Hydrogen sulfide <=> Polysulfide. n Hydrogen sulfide + n Quinone <=> Polysulfide + n Hydroquinone (R10152, EC 1.8.5.4). Catalysed by sulfide:quinone oxidoreductase: Theam_0841.
* D-Glucose 1-phosphate <=> UDP-glucose. UTP + D-Glucose 1-phosphate <=> Diphosphate + UDP-glucose (R00289, EC 2.7.7.9). Catalysed by UTP--glucose-1-phosphate uridylyltransferase: Theam_0234.
* UDP-glucose <=> UDP-glucuronate. UDP-glucose + H2O + 2 NAD+ <=> UDP-glucuronate + 2 NADH + 2 H+ (R00286, EC 1.1.1.22). Catalysed by UDPglucose 6-dehydrogenase: Theam_0450.
* O-Phospho-L-serine <=> L-Serine. O-Phospho-L-serine + H2O <=> L-Serine + Orthophosphate (R00582, EC 3.1.3.3). Catalysed by phosphoserine phosphatase: Theam_1342.
* (R)-Lactate <=> Pyruvate. (R)-Lactate + NAD+ <=> Pyruvate + NADH + H+ (R00704, EC 1.1.1.28). Catalysed by D-lactate dehydrogenase: Theam_0973.
* D-Fructose 1-phosphate <=> Glycerone phosphate. D-Fructose 1-phosphate <=> Glycerone phosphate + D-Glyceraldehyde (R02568, EC 4.1.2.13). Catalysed by fructose-bisphosphate aldolase, class II: Theam_0712; fructose-bisphosphate aldolase / 2-amino-3,7-dideoxy-D-threo-hept-6-ulosonate synthase: Theam_0441.
* Benzoyl phosphate <=> Benzoate. Benzoyl phosphate + H2O <=> Benzoate + Orthophosphate (R01421, EC 3.6.1.7). Catalysed by acylphosphatase: Theam_0353.
* L-Homoserine <=> O-Phospho-L-homoserine. ATP + L-Homoserine <=> ADP + O-Phospho-L-homoserine (R01771, EC 2.7.1.39). Catalysed by homoserine kinase: Theam_1672.
* O-Phospho-L-homoserine <=> L-Threonine. O-Phospho-L-homoserine + H2O <=> L-Threonine + Orthophosphate (R01466, EC 4.2.3.1). Catalysed by threonine synthase: Theam_0181.
* L-Homoserine <=> L-Aspartate 4-semialdehyde. L-Homoserine + NAD+ <=> L-Aspartate 4-semialdehyde + NADH + H+ (R01773, EC 1.1.1.3). Catalysed by homoserine dehydrogenase: Theam_0190.
* L-Homoserine <=> L-Aspartate 4-semialdehyde. L-Homoserine + NADP+ <=> L-Aspartate 4-semialdehyde + NADPH + H+ (R01775, EC 1.1.1.3). Catalysed by homoserine dehydrogenase: Theam_0190.
* N-Succinyl-LL-2,6-diaminoheptanedioate <=> LL-2,6-Diaminoheptanedioate. N-Succinyl-LL-2,6-diaminoheptanedioate + H2O <=> Succinate + LL-2,6-Diaminoheptanedioate (R02734, EC 3.5.1.18). Catalysed by succinyl-diaminopimelate desuccinylase: Theam_0715.
* LL-2,6-Diaminoheptanedioate <=> meso-2,6-Diaminoheptanedioate (R02735, EC 5.1.1.7). Catalysed by diaminopimelate epimerase: Theam_1266.
* meso-2,6-Diaminoheptanedioate <=> L-Lysine. meso-2,6-Diaminoheptanedioate <=> L-Lysine + CO2 (R00451, EC 4.1.1.20). Catalysed by diaminopimelate decarboxylase: Theam_0631, Theam_0938.
* L-Fuculose 1-phosphate <=> (S)-Lactaldehyde + Glycerone phosphate. L-Fuculose 1-phosphate <=> Glycerone phosphate + (S)-Lactaldehyde (R02262, EC 4.1.2.17). Catalysed by L-fuculose-phosphate aldolase: Theam_0634.
* D-Allose 6-phosphate <=> D-Allulose 6-phosphate (R09030, EC 5.3.1.6). Catalysed by ribose 5-phosphate isomerase B: Theam_1218.
* 2,3,4,5-Tetrahydrodipicolinate <=> (2S,4S)-4-Hydroxy-2,3,4,5-tetrahydrodipicolinate. 2,3,4,5-Tetrahydrodipicolinate + NAD+ + H2O <=> (2S,4S)-4-Hydroxy-2,3,4,5-tetrahydrodipicolinate + NADH + H+ (R04198, EC 1.17.1.8). Catalysed by 4-hydroxy-tetrahydrodipicolinate reductase: Theam_0184.
* 2,3,4,5-Tetrahydrodipicolinate <=> (2S,4S)-4-Hydroxy-2,3,4,5-tetrahydrodipicolinate. 2,3,4,5-Tetrahydrodipicolinate + NADP+ + H2O <=> (2S,4S)-4-Hydroxy-2,3,4,5-tetrahydrodipicolinate + NADPH + H+ (R04199, EC 1.17.1.8). Catalysed by 4-hydroxy-tetrahydrodipicolinate reductase: Theam_0184.
* 2,3,4,5-Tetrahydrodipicolinate <=> N-Succinyl-2-L-amino-6-oxoheptanedioate. Succinyl-CoA + 2,3,4,5-Tetrahydrodipicolinate + H2O <=> CoA + N-Succinyl-2-L-amino-6-oxoheptanedioate (R04365, EC 2.3.1.117). Catalysed by 2,3,4,5-tetrahydropyridine-2,6-dicarboxylate N-succinyltransferase: Theam_1246.
* N-Succinyl-LL-2,6-diaminoheptanedioate <=> N-Succinyl-2-L-amino-6-oxoheptanedioate. N-Succinyl-LL-2,6-diaminoheptanedioate + 2-Oxoglutarate <=> N-Succinyl-2-L-amino-6-oxoheptanedioate + L-Glutamate (R04475, EC 2.6.1.17). Catalysed by acetylornithine/N-succinyldiaminopimelate aminotransferase: Theam_0526.
* 2,4-Diamino-6-nitrotoluene <=> 2,4-Diamino-6-hydroxylaminotoluene (R08034, EC 1.12.99.6, 1.2.7.1, 1.2.7.4). Catalysed by pyruvate ferredoxin oxidoreductase alpha subunit: Theam_1393; pyruvate ferredoxin oxidoreductase beta subunit: Theam_1392; pyruvate ferredoxin oxidoreductase delta subunit: Theam_1394; pyruvate ferredoxin oxidoreductase gamma subunit: Theam_1395; anaerobic carbon-monoxide dehydrogenase iron sulfur subunit: Theam_0999; anaerobic carbon-monoxide dehydrogenase catalytic subunit: Theam_1337; hydrogenase large subunit: Theam_1122; hydrogenase small subunit: Theam_1121.

[Modules complete in this genome]
* Pentose phosphate pathway, non-oxidative phase, fructose-6P => ribose-5P (M00007)
* Reductive citrate cycle (Arnon-Buchanan cycle) (M00173)

[Related pathways]
* Glycolysis / Gluconeogenesis; Citrate cycle (TCA cycle); Pentose phosphate pathway; Fructose and mannose metabolism; Purine metabolism; Glycine, serine and threonine metabolism; Lysine biosynthesis; Tyrosine metabolism; Phenylalanine metabolism; Inositol phosphate metabolism; Pyruvate metabolism; Aminobenzoate degradation; Glyoxylate and dicarboxylate metabolism; Nitrotoluene degradation; Methane metabolism; Carbon fixation by Calvin cycle; Other carbon fixation pathways; Vitamin B6 metabolism; Nicotinate and nicotinamide metabolism; Nitrogen metabolism; Sulfur metabolism
